irreversible_cochliobolus_maize_leaf_community (niazchebuet/mazie_CH): Terpenoid backbone biosynthesis (part 2 of 2)
Organism: an organism or community that the file does not name
65 reactions and 54 genes.
The model file names no subsystems; reactions are grouped by the subsystem or pathway that their identifiers have in BiGG, VMH, KEGG or MetaCyc, so a group may be only a fragment of its pathway.

13. 1-Deoxy-D-xylulose-5-phosphate isomeroreductase
   H+ + NADPH + 1-Deoxy-D-Xylulose 5-Phosphate => NADP + 2-C-Methyl-D-Erythritol 4-Phosphate  (compartment p)
   Genes: GRMZM2G056975 or GRMZM2G036290 or GRMZM2G379271 or GRMZM2G036290 or IDP154 or GRMZM2G379271 or IDP154

14. CTP  2-C-Methyl-D-erythritol 4-phosphate cytidylyltransferase
   2-C-Methyl-D-Erythritol 4-Phosphate + CTP => 4-(Cytidine 5'-Diphospho)-2-C-Methyl-D-Erythritol + Diphosphate  (compartment p)
   Genes: GRMZM2G172032

15. ATP 4-(Cytidine 5'-diphospho)-2-C-methyl-D-erythritol 2-phosphotransferase
   ATP + 4-(Cytidine 5'-Diphospho)-2-C-Methyl-D-Erythritol => 2-Phospho-4-(Cytidine 5'-Diphospho)-2-C-Methyl-D-Erythritol + ADP  (compartment p)
   Genes: AC213654.3_FG002 or (ssu1 and ssu2) or GRMZM5G859195

16. 2-Phospho-4-(cytidine 5'-diphospho)-2-C-methyl-D-erythritol CMP-lyase (cyclizing)
   2-Phospho-4-(Cytidine 5'-Diphospho)-2-C-Methyl-D-Erythritol => 2-C-Methyl-D-Erythritol 2,4-Cyclodiphosphate + CMP  (compartment p)
   Genes: AC209374.4_FG

17. (E)-4-hydroxy-3-methylbut-2-en-1-yl-diphosphate oxidized ferredoxin oxidoreductase (hydrating)
   2 Reduced Ferredoxin + 2-C-Methyl-D-Erythritol 2,4-Cyclodiphosphate => H2O + 2 Oxidized Ferredoxin + 1-Hydroxy-2-Methyl-2-Butenyl 4-Diphosphate  (compartment p)
   Genes: GRMZM2G137409

18. isopentenyl-diphosphate NAD(P)+ oxidoreductase
   1-Hydroxy-2-Methyl-2-Butenyl 4-Diphosphate + H+ + NADPH => H2O + NADP + Delta3-Isopentenyl-Pp  (compartment p)
   Genes: GRMZM2G027059

19. Isopentenyl-diphosphate delta3-delta2-isomerase
   Delta3-Isopentenyl-Pp => Dimethylallyl Diphosphate  (compartment p)
   Genes: GRMZM2G133082

20. (2E,6E)-farnesyl-diphosphate isopentenyl-diphosphate farnesyltranstransferase (adding 4 isopentenyl units)
   4 Delta3-Isopentenyl-Pp + Farnesyl-Pp => 4 Diphosphate + All-Trans-Heptaprenyl Diphosphate  (compartment p)
   Genes: GRMZM2G163809 or GRMZM2G115077 or GRMZM2G163809 or GRMZM2G112728 or GRMZM2G115077 or GRMZM2G112728

21. geranyl-diphosphate isopentenyl-diphosphate transtransferase (adding 7 isopentenyl units)
   7 Delta3-Isopentenyl-Pp + Geranyl Diphosphate => 7 Diphosphate + All-Trans-Nonaprenyl Diphosphate  (compartment p)

22. geranylgeranyl-diphosphate isopentenyl-diphosphate transtransferase (adding 5 isopentenyl units)
   Geranylgeranyl Diphosphate + 5 Delta3-Isopentenyl-Pp => 5 Diphosphate + All-Trans-Nonaprenyl Diphosphate  (compartment p)
   Genes: GRMZM2G163809 or GRMZM2G115077 or GRMZM2G163809 or GRMZM2G112728 or GRMZM2G115077 or GRMZM2G112728

23. Geranyl-diphosphate isopentenyl-diphosphate geranyltrans-transferase (fwd)
   Geranyl Diphosphate + Delta3-Isopentenyl-Pp => Farnesyl-Pp + Diphosphate  (compartment p)
   Genes: GRMZM2G102550 or GRMZM2G164645 or fps1 or GRMZM2G164645 or GRMZM2G147721 or GRMZM2G164645 or GRMZM2G079836 or GRMZM2G164645 or GRMZM2G001097 or GRMZM2G164645 or GRMZM2G080497 or GRMZM2G164645 or GRMZM2G179733 or GRMZM2G164645 or GRMZM2G098569 or GRMZM2G164645 or GRMZM2G314707 or GRMZM2G164645 or GRMZM2G097283 or fps1 or GRMZM2G147721 or fps1 or GRMZM2G079836 or fps1 or GRMZM2G001097 or fps1 or GRMZM2G080497 or fps1 or GRMZM2G179733 or fps1 or GRMZM2G098569 or fps1 or GRMZM2G314707 or fps1 or GRMZM2G097283 or GRMZM2G147721 or GRMZM2G079836 or GRMZM2G147721 or GRMZM2G001097 or GRMZM2G147721 or GRMZM2G080497 or GRMZM2G147721 or GRMZM2G179733 or GRMZM2G147721 or GRMZM2G098569 or GRMZM2G147721 or GRMZM2G314707 or GRMZM2G147721 or GRMZM2G097283 or GRMZM2G079836 or GRMZM2G001097 or GRMZM2G079836 or GRMZM2G080497 or GRMZM2G079836 or GRMZM2G179733 or GRMZM2G079836 or GRMZM2G098569 or GRMZM2G079836 or GRMZM2G314707 or GRMZM2G079836 or GRMZM2G097283 or GRMZM2G001097 or GRMZM2G080497 or GRMZM2G001097 or GRMZM2G179733 or GRMZM2G001097 or GRMZM2G098569 or GRMZM2G001097 or GRMZM2G314707 or GRMZM2G001097 or GRMZM2G097283 or GRMZM2G080497 or GRMZM2G179733 or GRMZM2G080497 or GRMZM2G098569 or GRMZM2G080497 or GRMZM2G314707 or GRMZM2G080497 or GRMZM2G097283 or GRMZM2G179733 or GRMZM2G098569 or GRMZM2G179733 or GRMZM2G314707 or GRMZM2G179733 or GRMZM2G097283 or GRMZM2G098569 or GRMZM2G314707 or GRMZM2G098569 or GRMZM2G097283 or GRMZM2G314707 or GRMZM2G097283

24. Geranyl-diphosphate isopentenyl-diphosphate geranyltrans-transferase (rev)
   Farnesyl-Pp + Diphosphate => Geranyl Diphosphate + Delta3-Isopentenyl-Pp  (compartment p)
   Genes: GRMZM2G102550 or GRMZM2G164645 or fps1 or GRMZM2G164645 or GRMZM2G147721 or GRMZM2G164645 or GRMZM2G079836 or GRMZM2G164645 or GRMZM2G001097 or GRMZM2G164645 or GRMZM2G080497 or GRMZM2G164645 or GRMZM2G179733 or GRMZM2G164645 or GRMZM2G098569 or GRMZM2G164645 or GRMZM2G314707 or GRMZM2G164645 or GRMZM2G097283 or fps1 or GRMZM2G147721 or fps1 or GRMZM2G079836 or fps1 or GRMZM2G001097 or fps1 or GRMZM2G080497 or fps1 or GRMZM2G179733 or fps1 or GRMZM2G098569 or fps1 or GRMZM2G314707 or fps1 or GRMZM2G097283 or GRMZM2G147721 or GRMZM2G079836 or GRMZM2G147721 or GRMZM2G001097 or GRMZM2G147721 or GRMZM2G080497 or GRMZM2G147721 or GRMZM2G179733 or GRMZM2G147721 or GRMZM2G098569 or GRMZM2G147721 or GRMZM2G314707 or GRMZM2G147721 or GRMZM2G097283 or GRMZM2G079836 or GRMZM2G001097 or GRMZM2G079836 or GRMZM2G080497 or GRMZM2G079836 or GRMZM2G179733 or GRMZM2G079836 or GRMZM2G098569 or GRMZM2G079836 or GRMZM2G314707 or GRMZM2G079836 or GRMZM2G097283 or GRMZM2G001097 or GRMZM2G080497 or GRMZM2G001097 or GRMZM2G179733 or GRMZM2G001097 or GRMZM2G098569 or GRMZM2G001097 or GRMZM2G314707 or GRMZM2G001097 or GRMZM2G097283 or GRMZM2G080497 or GRMZM2G179733 or GRMZM2G080497 or GRMZM2G098569 or GRMZM2G080497 or GRMZM2G314707 or GRMZM2G080497 or GRMZM2G097283 or GRMZM2G179733 or GRMZM2G098569 or GRMZM2G179733 or GRMZM2G314707 or GRMZM2G179733 or GRMZM2G097283 or GRMZM2G098569 or GRMZM2G314707 or GRMZM2G098569 or GRMZM2G097283 or GRMZM2G314707 or GRMZM2G097283

25. (2E,6E)-farnesyl-diphosphate isopentenyl-diphosphate cistransferase (adding 10-55 isopentenyl units) (fwd)
   10 Delta3-Isopentenyl-Pp + Farnesyl-Pp => Dehydrodolichol Diphosphate + 10 Diphosphate  (compartment p)
   Genes: GRMZM2G112728 or GRMZM2G097283 or GRMZM2G112728 or GRMZM2G033219 or GRMZM2G112728 or GRMZM2G178859 or GRMZM2G097283 or GRMZM2G033219 or GRMZM2G097283 or GRMZM2G178859 or GRMZM2G033219 or GRMZM2G178859

26. (2E,6E)-farnesyl-diphosphate isopentenyl-diphosphate cistransferase (adding 10-55 isopentenyl units) (rev)
   Dehydrodolichol Diphosphate + 10 Diphosphate => 10 Delta3-Isopentenyl-Pp + Farnesyl-Pp  (compartment p)
   Genes: GRMZM2G112728 or GRMZM2G097283 or GRMZM2G112728 or GRMZM2G033219 or GRMZM2G112728 or GRMZM2G178859 or GRMZM2G097283 or GRMZM2G033219 or GRMZM2G097283 or GRMZM2G178859 or GRMZM2G033219 or GRMZM2G178859

27. (2E,6E)-farnesyl-diphosphate isopentenyl-diphosphate farnesyltranstransferase (adding 3 isopentenyl units) (fwd)
   3 Delta3-Isopentenyl-Pp + Farnesyl-Pp => 3 Diphosphate + All-Trans-Hexaprenyl Diphosphate  (compartment p)
   Genes: GRMZM2G163809 or GRMZM2G115077 or GRMZM2G163809 or GRMZM2G112728 or GRMZM2G115077 or GRMZM2G112728

28. (2E,6E)-farnesyl-diphosphate isopentenyl-diphosphate farnesyltranstransferase (adding 3 isopentenyl units) (rev)
   3 Diphosphate + All-Trans-Hexaprenyl Diphosphate => 3 Delta3-Isopentenyl-Pp + Farnesyl-Pp  (compartment p)
   Genes: GRMZM2G163809 or GRMZM2G115077 or GRMZM2G163809 or GRMZM2G112728 or GRMZM2G115077 or GRMZM2G112728

29. geranylgeranyl-diphosphate isopentenyl-diphosphate transferase (adding 2 isopentenyl units) (fwd)
   Geranylgeranyl Diphosphate + 2 Delta3-Isopentenyl-Pp => 2 Diphosphate + All-Trans-Hexaprenyl Diphosphate  (compartment p)
   Genes: GRMZM2G163809 or GRMZM2G115077 or GRMZM2G163809 or GRMZM2G112728 or GRMZM2G115077 or GRMZM2G112728

30. geranylgeranyl-diphosphate isopentenyl-diphosphate transferase (adding 2 isopentenyl units) (rev)
   2 Diphosphate + All-Trans-Hexaprenyl Diphosphate => Geranylgeranyl Diphosphate + 2 Delta3-Isopentenyl-Pp  (compartment p)
   Genes: GRMZM2G163809 or GRMZM2G115077 or GRMZM2G163809 or GRMZM2G112728 or GRMZM2G115077 or GRMZM2G112728

31. geranylgeranyl reductase (fwd)
   3 H+ + 3 NADPH + Geranylgeranyl Diphosphate => Phytyl Diphosphate + 3 NADP  (compartment p)
   Genes: GRMZM2G105644

32. geranylgeranyl reductase (rev)
   Phytyl Diphosphate + 3 NADP => 3 H+ + 3 NADPH + Geranylgeranyl Diphosphate  (compartment p)
   Genes: GRMZM2G105644

33. dimethyallyl diphosphate NADP+ oxidoreductase
   H+ + NADPH + 1-Hydroxy-2-Methyl-2-Butenyl 4-Diphosphate => H2O + NADP + Dimethylallyl Diphosphate  (compartment p)
   Genes: GRMZM2G027059

34. 1-Deoxy-D-xylulose-5-phosphate isomeroreductase
   H+ + NADPH + 1-Deoxy-D-Xylulose 5-Phosphate => NADP + 2-C-Methyl-D-Erythritol 4-Phosphate  (q)
   Genes: GRMZM2G056975 or GRMZM2G036290 or GRMZM2G379271 or GRMZM2G036290 or IDP154 or GRMZM2G379271 or IDP154

35. CTP  2-C-Methyl-D-erythritol 4-phosphate cytidylyltransferase
   2-C-Methyl-D-Erythritol 4-Phosphate + CTP => 4-(Cytidine 5'-Diphospho)-2-C-Methyl-D-Erythritol + Diphosphate  (q)
   Genes: GRMZM2G172032

36. ATP 4-(Cytidine 5'-diphospho)-2-C-methyl-D-erythritol 2-phosphotransferase
   ATP + 4-(Cytidine 5'-Diphospho)-2-C-Methyl-D-Erythritol => 2-Phospho-4-(Cytidine 5'-Diphospho)-2-C-Methyl-D-Erythritol + ADP  (q)
   Genes: AC213654.3_FG002 or (ssu1 and ssu2) or GRMZM5G859195

37. 2-Phospho-4-(cytidine 5'-diphospho)-2-C-methyl-D-erythritol CMP-lyase (cyclizing)
   2-Phospho-4-(Cytidine 5'-Diphospho)-2-C-Methyl-D-Erythritol => 2-C-Methyl-D-Erythritol 2,4-Cyclodiphosphate + CMP  (q)
   Genes: AC209374.4_FG

38. (E)-4-hydroxy-3-methylbut-2-en-1-yl-diphosphate oxidized ferredoxin oxidoreductase (hydrating)
   2 Reduced Ferredoxin + 2-C-Methyl-D-Erythritol 2,4-Cyclodiphosphate => H2O + 2 Oxidized Ferredoxin + 1-Hydroxy-2-Methyl-2-Butenyl 4-Diphosphate  (q)
   Genes: GRMZM2G137409

39. isopentenyl-diphosphate NAD(P)+ oxidoreductase
   H+ + NADPH + 1-Hydroxy-2-Methyl-2-Butenyl 4-Diphosphate => H2O + NADP + Delta3-Isopentenyl-Pp  (q)
   Genes: GRMZM2G027059

40. Isopentenyl-diphosphate delta3-delta2-isomerase
   Delta3-Isopentenyl-Pp => Dimethylallyl Diphosphate  (q)
   Genes: GRMZM2G133082

41. Dimethylallyl-diphosphate isopentenyl-diphosphate dimethylallyltranstransferase
   Dimethylallyl Diphosphate + Delta3-Isopentenyl-Pp => Geranyl Diphosphate + Diphosphate  (q)
   Genes: AC194970.5_FG001

42. geranyl-diphosphate isopentenyl-diphosphate transtransferase (adding 7 isopentenyl units)
   7 Delta3-Isopentenyl-Pp + Geranyl Diphosphate => 7 Diphosphate + All-Trans-Nonaprenyl Diphosphate  (q)

43. Geranyl-diphosphate isopentenyl-diphosphate geranyltrans-transferase (fwd)
   Delta3-Isopentenyl-Pp + Geranyl Diphosphate => Farnesyl-Pp + Diphosphate  (q)
   Genes: GRMZM2G102550 or GRMZM2G164645 or fps1 or GRMZM2G164645 or GRMZM2G147721 or GRMZM2G164645 or GRMZM2G079836 or GRMZM2G164645 or GRMZM2G001097 or GRMZM2G164645 or GRMZM2G080497 or GRMZM2G164645 or GRMZM2G179733 or GRMZM2G164645 or GRMZM2G098569 or GRMZM2G164645 or GRMZM2G314707 or GRMZM2G164645 or GRMZM2G097283 or fps1 or GRMZM2G147721 or fps1 or GRMZM2G079836 or fps1 or GRMZM2G001097 or fps1 or GRMZM2G080497 or fps1 or GRMZM2G179733 or fps1 or GRMZM2G098569 or fps1 or GRMZM2G314707 or fps1 or GRMZM2G097283 or GRMZM2G147721 or GRMZM2G079836 or GRMZM2G147721 or GRMZM2G001097 or GRMZM2G147721 or GRMZM2G080497 or GRMZM2G147721 or GRMZM2G179733 or GRMZM2G147721 or GRMZM2G098569 or GRMZM2G147721 or GRMZM2G314707 or GRMZM2G147721 or GRMZM2G097283 or GRMZM2G079836 or GRMZM2G001097 or GRMZM2G079836 or GRMZM2G080497 or GRMZM2G079836 or GRMZM2G179733 or GRMZM2G079836 or GRMZM2G098569 or GRMZM2G079836 or GRMZM2G314707 or GRMZM2G079836 or GRMZM2G097283 or GRMZM2G001097 or GRMZM2G080497 or GRMZM2G001097 or GRMZM2G179733 or GRMZM2G001097 or GRMZM2G098569 or GRMZM2G001097 or GRMZM2G314707 or GRMZM2G001097 or GRMZM2G097283 or GRMZM2G080497 or GRMZM2G179733 or GRMZM2G080497 or GRMZM2G098569 or GRMZM2G080497 or GRMZM2G314707 or GRMZM2G080497 or GRMZM2G097283 or GRMZM2G179733 or GRMZM2G098569 or GRMZM2G179733 or GRMZM2G314707 or GRMZM2G179733 or GRMZM2G097283 or GRMZM2G098569 or GRMZM2G314707 or GRMZM2G098569 or GRMZM2G097283 or GRMZM2G314707 or GRMZM2G097283

44. trans,trans-Farnesyl-diphosphate isopentenyl-diphosphate farnesyltranstransferase
   Delta3-Isopentenyl-Pp + Farnesyl-Pp => Diphosphate + Geranylgeranyl Diphosphate  (q)
   Genes: GRMZM2G102550

45. geranylgeranyl-diphosphate isopentenyl-diphosphate transtransferase (adding 5 isopentenyl units)
   Geranylgeranyl Diphosphate + 5 Delta3-Isopentenyl-Pp => 5 Diphosphate + All-Trans-Nonaprenyl Diphosphate  (q)
   Genes: GRMZM2G163809 or GRMZM2G115077 or GRMZM2G163809 or GRMZM2G112728 or GRMZM2G115077 or GRMZM2G112728

46. geranylgeranyl reductase (fwd)
   3 H+ + 3 NADPH + Geranylgeranyl Diphosphate => Phytyl Diphosphate + 3 NADP  (q)
   Genes: GRMZM2G105644

47. geranylgeranyl reductase (rev)
   Phytyl Diphosphate + 3 NADP => 3 H+ + 3 NADPH + Geranylgeranyl Diphosphate  (q)
   Genes: GRMZM2G105644

48. geranylgeranyl-diphosphate isopentenyl-diphosphate transferase (adding 2 isopentenyl units) (fwd)
   Geranylgeranyl Diphosphate + 2 Delta3-Isopentenyl-Pp => 2 Diphosphate + All-Trans-Hexaprenyl Diphosphate  (q)
   Genes: GRMZM2G163809 or GRMZM2G115077 or GRMZM2G163809 or GRMZM2G112728 or GRMZM2G115077 or GRMZM2G112728

49. (2E,6E)-farnesyl-diphosphate isopentenyl-diphosphate farnesyltranstransferase (adding 3 isopentenyl units) (rev)
   3 Diphosphate + All-Trans-Hexaprenyl Diphosphate => 3 Delta3-Isopentenyl-Pp + Farnesyl-Pp  (q)
   Genes: GRMZM2G163809 or GRMZM2G115077 or GRMZM2G163809 or GRMZM2G112728 or GRMZM2G115077 or GRMZM2G112728

50. (2E,6E)-farnesyl-diphosphate isopentenyl-diphosphate cistransferase (adding 8 isopentenyl units)
   8 Delta3-Isopentenyl-Pp + Farnesyl-Pp => Di-Trans,Poly-Cis-Undecaprenyl Diphosphate + 8 Diphosphate  (q)
   Genes: GRMZM2G146437

51. isopentenyl-diphosphate NAD+ oxidoreductase
   H2O + NAD + Delta3-Isopentenyl-Pp => NADH + H+ + 1-Hydroxy-2-Methyl-2-Butenyl 4-Diphosphate  (q)
   Genes: GRMZM2G027059

52. dimethyallyl diphosphate NADP+ oxidoreductase
   H+ + NADPH + 1-Hydroxy-2-Methyl-2-Butenyl 4-Diphosphate => H2O + NADP + Dimethylallyl Diphosphate  (q)
   Genes: GRMZM2G027059

53. 1-hydroxy-2-methyl-2-(E)-butenyl 4-diphosphate reductase (dmpp)
   NADH + H+ + 1-Hydroxy-2-Methyl-2-Butenyl 4-Diphosphate => H2O + NAD + Dimethylallyl Diphosphate  (q)
   Genes: GRMZM2G027059

54. (2E,6E)-farnesyl-diphosphate isopentenyl-diphosphate farnesyltranstransferase (adding 4 isopentenyl units)
   4 Delta3-Isopentenyl-Pp + Farnesyl-Pp => 4 Diphosphate + All-Trans-Heptaprenyl Diphosphate  (q)
   Genes: GRMZM2G163809 or GRMZM2G115077 or GRMZM2G163809 or GRMZM2G112728 or GRMZM2G115077 or GRMZM2G112728

55. (2E,6E)-farnesyl-diphosphate isopentenyl-diphosphate cistransferase (adding 10-55 isopentenyl units) (fwd)
   10 Delta3-Isopentenyl-Pp + Farnesyl-Pp => Dehydrodolichol Diphosphate + 10 Diphosphate  (q)
   Genes: GRMZM2G112728 or GRMZM2G097283 or GRMZM2G112728 or GRMZM2G033219 or GRMZM2G112728 or GRMZM2G178859 or GRMZM2G097283 or GRMZM2G033219 or GRMZM2G097283 or GRMZM2G178859 or GRMZM2G033219 or GRMZM2G178859

56. (2E,6E)-farnesyl-diphosphate isopentenyl-diphosphate cistransferase (adding 10-55 isopentenyl units) (rev)
   Dehydrodolichol Diphosphate + 10 Diphosphate => 10 Delta3-Isopentenyl-Pp + Farnesyl-Pp  (q)
   Genes: GRMZM2G112728 or GRMZM2G097283 or GRMZM2G112728 or GRMZM2G033219 or GRMZM2G112728 or GRMZM2G178859 or GRMZM2G097283 or GRMZM2G033219 or GRMZM2G097283 or GRMZM2G178859 or GRMZM2G033219 or GRMZM2G178859

57. (2E,6E)-farnesyl-diphosphate isopentenyl-diphosphate farnesyltranstransferase (adding 3 isopentenyl units) (fwd)
   3 Delta3-Isopentenyl-Pp + Farnesyl-Pp => 3 Diphosphate + All-Trans-Hexaprenyl Diphosphate  (q)
   Genes: GRMZM2G163809 or GRMZM2G115077 or GRMZM2G163809 or GRMZM2G112728 or GRMZM2G115077 or GRMZM2G112728

58. geranylgeranyl-diphosphate isopentenyl-diphosphate transferase (adding 2 isopentenyl units) (rev)
   2 Diphosphate + All-Trans-Hexaprenyl Diphosphate => Geranylgeranyl Diphosphate + 2 Delta3-Isopentenyl-Pp  (q)
   Genes: GRMZM2G163809 or GRMZM2G115077 or GRMZM2G163809 or GRMZM2G112728 or GRMZM2G115077 or GRMZM2G112728

59. Geranyl-diphosphate isopentenyl-diphosphate geranyltrans-transferase (rev)
   Farnesyl-Pp + Diphosphate => Delta3-Isopentenyl-Pp + Geranyl Diphosphate  (q)
   Genes: GRMZM2G102550 or GRMZM2G164645 or fps1 or GRMZM2G164645 or GRMZM2G147721 or GRMZM2G164645 or GRMZM2G079836 or GRMZM2G164645 or GRMZM2G001097 or GRMZM2G164645 or GRMZM2G080497 or GRMZM2G164645 or GRMZM2G179733 or GRMZM2G164645 or GRMZM2G098569 or GRMZM2G164645 or GRMZM2G314707 or GRMZM2G164645 or GRMZM2G097283 or fps1 or GRMZM2G147721 or fps1 or GRMZM2G079836 or fps1 or GRMZM2G001097 or fps1 or GRMZM2G080497 or fps1 or GRMZM2G179733 or fps1 or GRMZM2G098569 or fps1 or GRMZM2G314707 or fps1 or GRMZM2G097283 or GRMZM2G147721 or GRMZM2G079836 or GRMZM2G147721 or GRMZM2G001097 or GRMZM2G147721 or GRMZM2G080497 or GRMZM2G147721 or GRMZM2G179733 or GRMZM2G147721 or GRMZM2G098569 or GRMZM2G147721 or GRMZM2G314707 or GRMZM2G147721 or GRMZM2G097283 or GRMZM2G079836 or GRMZM2G001097 or GRMZM2G079836 or GRMZM2G080497 or GRMZM2G079836 or GRMZM2G179733 or GRMZM2G079836 or GRMZM2G098569 or GRMZM2G079836 or GRMZM2G314707 or GRMZM2G079836 or GRMZM2G097283 or GRMZM2G001097 or GRMZM2G080497 or GRMZM2G001097 or GRMZM2G179733 or GRMZM2G001097 or GRMZM2G098569 or GRMZM2G001097 or GRMZM2G314707 or GRMZM2G001097 or GRMZM2G097283 or GRMZM2G080497 or GRMZM2G179733 or GRMZM2G080497 or GRMZM2G098569 or GRMZM2G080497 or GRMZM2G314707 or GRMZM2G080497 or GRMZM2G097283 or GRMZM2G179733 or GRMZM2G098569 or GRMZM2G179733 or GRMZM2G314707 or GRMZM2G179733 or GRMZM2G097283 or GRMZM2G098569 or GRMZM2G314707 or GRMZM2G098569 or GRMZM2G097283 or GRMZM2G314707 or GRMZM2G097283

60. (2E,6E)-farnesyl-diphosphate isopentenyl-diphosphate cistransferase (adding 8 isopentenyl units)
   8 Delta3-Isopentenyl-Pp + Farnesyl-Pp => Di-Trans,Poly-Cis-Undecaprenyl Diphosphate + 8 Diphosphate  (compartment x)
   Genes: GRMZM2G146437

61. (2E,6E)-farnesyl-diphosphate isopentenyl-diphosphate farnesyltranstransferase (adding 5 isopentenyl units)
   5 Diphosphate + All-Trans-Octaprenyl Diphosphate => 5 Delta3-Isopentenyl-Pp + Farnesyl-Pp  (q)

62. S-Adenosyl-L-methionine protein-C-terminal-S-farnesyl-L-cysteine O-methyltransferase (fwd)
   Protein C-Terminal S-Farnesyl-L-Cysteine + S-Adenosyl-L-Methionine => Protein C-Terminal S-Farnesyl-L-Cysteine Methyl Ester + Adenosyl-Homo-Cys  (cytosol)
   Genes: GRMZM2G004320

63. S-Adenosyl-L-methionine protein-C-terminal-S-farnesyl-L-cysteine O-methyltransferase (rev)
   Protein C-Terminal S-Farnesyl-L-Cysteine Methyl Ester + Adenosyl-Homo-Cys => Protein C-Terminal S-Farnesyl-L-Cysteine + S-Adenosyl-L-Methionine  (cytosol)
   Genes: GRMZM2G004320

64. S-Adenosyl-L-methionine protein-C-terminal-S-farnesyl-L-cysteine O-methyltransferase (fwd)
   Protein C-Terminal S-Farnesyl-L-Cysteine + S-Adenosyl-L-Methionine => Protein C-Terminal S-Farnesyl-L-Cysteine Methyl Ester + Adenosyl-Homo-Cys  (d)
   Genes: GRMZM2G004320

65. S-Adenosyl-L-methionine protein-C-terminal-S-farnesyl-L-cysteine O-methyltransferase (rev)
   Protein C-Terminal S-Farnesyl-L-Cysteine Methyl Ester + Adenosyl-Homo-Cys => Protein C-Terminal S-Farnesyl-L-Cysteine + S-Adenosyl-L-Methionine  (d)
   Genes: GRMZM2G004320